One subsystem of Shigella flexneri 2002017_GCF_000022245.1.seed (wupeng1998/PEAR), a genome-scale metabolic model of Shigella flexneri 2002017: 7 reactions and 6 genes.
The model file names no subsystems; reactions are grouped by the subsystem or pathway that their identifiers have in BiGG, VMH, KEGG or MetaCyc, so a group may be only a fragment of its pathway.

reaction | equation | compartment | EC | gene rule | PMID
nitrous-oxide:NAD+ oxidoreductase | NADH + H+ + 2 NO <-> H2O + NAD + Nitrous oxide | cytosol | 1.7.1.14 | WP_000029605.1 | -
carbonate hydro-lyase (carbon-dioxide-forming) | H+ + H2CO3 <-> H2O + CO2 | cytosol | 4.2.1.1 | WP_000651599.1 | -
ammonia:NAD+ oxidoreductase | H2O + NAD + NH3 <-> NADH + 2 H+ + Hydroxylamine | cytosol | 1.7.1.10, 1.7.99.1 | WP_000458767.1 | -
ammonia:ferricytochrome-c oxidoreductase | 2 H2O + NH3 + 6 Cytochrome c3+ <-> 8 H+ + Nitrite + 6 Cytochrome c2+ | cytosol | 1.7.2.2 | WP_011069594.1 | -
ammonium-hydroxide:NADP+ oxidoreductase | 3 NADH + 5 H+ + Nitrite -> 2 H2O + 3 NAD + NH3 | cytosol | 1.6.6.-, 1.7.1.15, 1.7.1.4 | WP_000049213.1 and WP_000084766.1 | -
Nitrite reductase (NAD(P)H) | 3 NADPH + 5 H+ + Nitrite -> 2 H2O + 3 NADP + NH3 | cytosol | 1.7.1.4 | WP_000049213.1 or WP_000084766.1 | -
carbamate hydro-lyase | 2 H+ + Carbamate -> CO2 + NH3 | cytosol | 3.5.1.110, 4.2.1.104 | - | -

Subsystem: Nitrogen metabolism